pair6_20-280GAP (csiro/PLUM), a genome-scale metabolic model of Pseudomonas aeruginosa PAO1: subsystems with one or two reactions
The model file names no subsystems; reactions are grouped by the subsystem or pathway that their identifiers have in BiGG, VMH, KEGG or MetaCyc, so a group may be only a fragment of its pathway.

beta-Alanine metabolism
1. 1,3-diaminopropane oxidase
   1,3-Diaminopropane + H2O + O2 -> 3-aminopropanaldehyde + Hydrogen peroxide + H+ + Ammonium  (cytosol)

Fatty Acid Degradation
1. acyl-CoA dehydrogenase (butanoyl-CoA), EC 1.3.1.44, 1.3.1.9, 1.3.99.2
   trans-But-2-enoyl-CoA + H+ + NADH <-> Butanoyl-CoA + NAD+  (cytosol)

Lipids
1. acyl-CoA dehydrogenase (2-methylbutnoyl-CoA), EC 1.3.99.2
   2 2-Methylbutanoyl-CoA + O2 -> 2 trans-2-Methylbut-2-enoyl-CoA + 2 H2O  (cytosol)
   Genes: PA5020

Vitamin B12 metabolism
1. adenosylcobinamide-phosphate synthase
   1-Aminopropan-2-ol + adenosyl-cobyric acid <-> Adenosyl cobinamide + H2O  (cytosol)
   Genes: cobC or cobD

Methionine and cysteine metabolism
1. adenosylhomocysteinase
   S-Adenosyl-L-homocysteine + H2O <-> Adenosine + L-Homocysteine  (cytosol)
   Genes: sahH
2. 5-methyltetrahydropteroyltriglutamate-homocysteine S-methyltransferase
   5-Methyltetrahydropteroyltri-L-glutamate + L-Homocysteine -> L-Methionine + Tetrahydropteroyltri-L-glutamate  (cytosol)
   Genes: metE

Thiamine metabolism
1. 4-amino-5-hydroxymethyl-2-methylpyrimidine synthetase
   5-amino-1-(5-phospho-D-ribosyl)imidazole + H2O -> 4-Amino-5-hydroxymethyl-2-methylpyrimidine + Glycolaldehyde + 0.5 O2 + Phosphate  (cytosol)
   Genes: thiC
2. thiamine kinase
   ATP + Thiamin <-> ADP + H+ + Thiamin monophosphate  (cytosol)
   Genes: rbsK

Purine metabolism (De novo)
1. phosphoribosylaminoimidazole carboxylase (ATP-dependent)
   5-amino-1-(5-phospho-D-ribosyl)imidazole + ATP + CO2 + H2O -> 5-amino-1-(5-phospho-D-ribosyl)imidazole-4-carboxylate + ADP + 2 H+ + Phosphate  (cytosol)
   Genes: purK

IMP Biosynthesis
1. phosphoribosylaminoimidazole carboxylase, EC 4.1.1.21
   5-amino-1-(5-phospho-D-ribosyl)imidazole + CO2 <-> 5-amino-1-(5-phospho-D-ribosyl)imidazole-4-carboxylate + H+  (cytosol)
   Genes: purK or purE

Fructose and mannose metabolism
1. GDP-mannose 6-dehydrogenase
   GDP-D-mannose + H2O + 2 NAD+ <-> GDP-D-mannuronate + 3 H+ + 2 NADH  (cytosol)
   Genes: algD

Purine catabolism
1. allantoicase
   Allantoate + H2O -> (-)-Ureidoglycolate + Urea  (cytosol)
   Genes: alc

Peptidoglycan biosynthesis
1. N-acetylmuramoyl-L-alanine amidase, EC 3.5.1.28
   N-Acetyl-D-muramoyl-L-alanine + H2O -> N-Acetyl-D-muramoate + L-Alanine  (cytosol)
   Genes: amiB

Urea cycle/amino group metabolism
1. arginase, EC 3.5.3.1
   L-Arginine + H2O -> L-Ornithine + Urea  (cytosol)
   Genes: gbuA or gpuA or PA3175

Biomass and maintenance functions
1. ATP maintenance requirment, EC 3.6.1.15, 3.6.1.3, 3.6.1.5
   ATP + H2O -> ADP + H+ + Phosphate  (cytosol)

Other function
1. beta-lactamase, EC 3.5.2.6
   H2O + Penicillin <-> H+ + Penicilloic acid  (cytosol)
   Genes: ampC
2. choline dehydrogenase (FAD-dependent), EC 1.1.99.1
   Choline + FAD -> Betaine aldehyde + FADH2  (cytosol)
   Genes: betA or PA0364 or PA3710 or PA4100 or PA2124

Fatty acid biosynthesis
1. Biotin carboxylase, EC 6.3.4.14, 6.4.1.1
   ATP + Holo-[carboxylase] + Bicarbonate -> ADP + Carboxybiotin-carboxyl-carrier protein + H+ + Phosphate  (cytosol)
   Genes: accC

Pantothenate and CoA biosynthesis
1. biotin synthase, EC 2.8.1.6
   Dethiobiotin + 2 Sulfur <-> Biotin + Hydrogen sulfide + H+  (cytosol)
   Genes: bioB

ROS Detoxification
1. catalase, EC 1.11.1.21, 1.11.1.6
   2 Hydrogen peroxide -> 2 H2O + O2  (cytosol)
   Genes: katA or katB or katE

Cell Wall/Membrane/Envelope Metabolism
1. diacylglycerol kinase
   1,2-Diacylglycerol + ATP -> 1,2-Diacyl-sn-glycerol 3-phosphate + ADP + H+  (cytosol)
   Genes: dgkA

Folate biosynthesis
1. dihydroneopterin aldolase
   2-Amino-4-hydroxy-6-(D-erythro-1,2,3-trihydroxypropyl)-7,8-dihydropteridine -> 2-Amino-4-hydroxy-6-hydroxymethyl-7,8-dihydropteridine + Glycolaldehyde  (cytosol)
   Genes: folB

Tetrahydramethanopterin Biosynthesis
1. dihydropteroate synthase
   2-Amino-4-hydroxy-6-hydroxymethyl-7,8-dihydropteridine diphosphate + 4-Aminobenzoate -> Dihydropteroate + Diphosphate  (cytosol)
   Genes: folP

Fatty acid synthesis
1. 2-Methylprop-2-enoyl-CoA (2-Methylbut-2-enoyl-CoA)
   trans-2-Methylbut-2-enoyl-CoA + H2O <-> (S)-3-Hydroxy-2-methylbutyryl-CoA  (cytosol)
   Genes: PA0744

Methane metabolism
1. formate dehydrogenase, EC 1.2.1.2
   Formate + NAD+ -> CO2 + NADH  (cytosol)
   Genes: fdnI and fdnH and fdnG

Tryptophan metabolism
1. L-Tryptophan:oxygen 2,3-oxidoreductase (decyclizing), EC 1.13.11.11, 1.13.11.52
   O2 + L-Tryptophan -> L-Formylkynurenine + H+  (cytosol)
   Genes: kynA
2. N-Formyl-L-kynurenine amidohydrolase, EC 3.5.1.9
   L-Formylkynurenine + H2O -> Formate + H+ + L-Kynurenine  (cytosol)
   Genes: kynB

Photosynthesis
1. ferredoxin-NADP reductase, EC 1.18.1.2
   ferrodoxin (reduced form 4:2) + H+ + NADP+ <-> ferrodoxin (oxidized form 4:2) + NADPH  (cytosol)
   Genes: fpr

Carbohydrates and related molecules
1. formamidase, EC 3.5.1.49
   Formamide + H2O -> Formate + Ammonium  (cytosol)
   Genes: amiE
2. glyoxalate carboligase, EC 4.1.1.47
   2 Glyoxylate + H+ -> 2-Hydroxy-3-oxopropanoate + CO2  (cytosol)
   Genes: gcl

Heme synthesis
1. glutamate-1-semialdehyde aminotransferase
   L-Glutamate 1-semialdehyde -> 5-Amino-4-oxopentanoate  (cytosol)
   Genes: PA4088 or PA5523 or hemL
2. precorrin-3B synthase
   2 H+ + NADH + O2 + Precorrin 3 A <-> H2O + NAD+ + Precorrin 3B  (cytosol)
   Genes: cysI or PA2906 or PA4130

Galactose metabolism
1. UTP-glucose-1-phosphate uridylyltransferase
   D-Glucose 1-phosphate + H+ + UTP <-> Diphosphate + UDPglucose  (cytosol)
   Genes: galU

Purine synthesis
1. phosphoribosylglycinamide formyltransferase, irreversible
   10-Formyltetrahydrofolate + N1-(5-Phospho-D-ribosyl)glycinamide -> N2-Formyl-N1-(5-phospho-D-ribosyl)glycinamide + H+ + 5,6,7,8-Tetrahydrofolate  (cytosol)
   Genes: purN or purT or ackA
2. phosphoribosylaminoimidazolesuccinocarboxamide synthase
   5-amino-1-(5-phospho-D-ribosyl)imidazole-4-carboxylate + L-Aspartate + ATP <-> (S)-2-[5-Amino-1-(5-phospho-D-ribosyl)imidazole-4-carboxamido]succinate + ADP + H+ + Phosphate  (cytosol)
   Genes: purC

GlycolysisGluconeogenesis
1. Glucokinase, EC 2.7.1.2
   ATP + D-Glucose -> ADP + beta-D-glucose 6-phosphate + H+  (cytosol)
   Genes: glk

Glyoxylate Metabolism
1. glycerate kinase, EC 2.7.1.31
   ATP + (R)-Glycerate -> 3-Phospho-D-glycerate + ADP + H+  (cytosol)
   Genes: PA1052

Glycine, serine, alanine, and threonine metabolism
1. glycerate dehydrogenase
   H+ + Hydroxypyruvate + NADH <-> (R)-Glycerate + NAD+  (cytosol)
   Genes: hprA

Glyoxylate and dicarboxylate metabolism
1. glycine oxidase, EC 1.4.3.19, 1.4.3.3
   Glycine + H2O + O2 -> Glyoxylate + Hydrogen peroxide + Ammonium  (cytosol)
   Genes: PA1267 or PA1567 or PA5145 or PA2776 or PA0534 or PA1489 or PA1918 or PA3456 or PA5309 or PA4548 or PA1028 or PA1565 or PA3424 or dauA or hcnC

Glycerophospholipid metabolism
1. Glycerophosphodiester phosphodiesterase (sn-Glycero-3-phosphocholine), EC 3.1.4.2, 3.1.4.46
   sn-Glycero-3-phosphocholine + H2O -> Choline + sn-Glycerol 3-phosphate + H+  (cytosol)
   Genes: glpQ
2. Glycerophosphodiester phosphodiesterase (Glycerophosphoethanolamine), EC 3.1.4.2, 3.1.4.46
   sn-Glycero-3-phosphoethanolamine + H2O -> Ethanolamine + sn-Glycerol 3-phosphate + H+  (cytosol)
   Genes: glpQ

Glutathione metabolism
1. glutathione-disulfide reductase
   2 Reduced glutathione + NADP+ <-> Oxidized glutathione + H+ + NADPH  (cytosol)
   Genes: gor

Riboflavin metabolism
1. GTP cyclohydrolase II
   GTP + 3 H2O -> 2,5-Diamino-6-hydroxy-4-(5'-phosphoribosylamino)-pyrimidine + Formate + 2 H+ + Diphosphate  (cytosol)
   Genes: ribB or ribA

Butanoate metabolism
1. carbonate dehydratase (HCO3 equilibration reaction), EC 4.2.1.1
   CO2 + H2O <-> H+ + Bicarbonate  (cytosol)
   Genes: cynT

Terpenoid backbone biosynthesis
1. hydroxymethylglutaryl-CoA lyase, EC 4.1.3.4
   Hydroxymethylglutaryl-CoA -> Acetoacetate + Acetyl-CoA  (cytosol)
   Genes: liuE

Ubiquinone and other terpenoid-quinone biosynthesis
1. Isochorismate Synthase
   Chorismate -> Isochorismate  (cytosol)
   Genes: pchA

Methylglyoxal Metabolism
1. lactoylglutathione lyase, EC 4.4.1.5
   Reduced glutathione + Methylglyoxal -> (R)-S-Lactoylglutathione  (cytosol)
   Genes: gloA1 or gloA2 or gloA3

Transport, Vacuolar
1. L-lysine transport in/out via proton symport
   H+ [extracellular] + L-Lysine [extracellular] <-> H+ [cytosol] + L-Lysine [cytosol]
   Genes: PA1194

Inositol Metabolism
1. methylmalonate-semialdehyde dehydrogenase (malonic semialdehyde), EC 1.2.1, 1.2.1.18, 1.2.1.27
   CoA + Malonate semialdehyde + NAD+ -> Acetyl-CoA + CO2 + NADH  (cytosol)
   Genes: PA0130 or PA0747 or mmsA

Nicotinate and nicotinamide metabolism
1. NAPRTase, EC 2.4.2.11
   H+ + Nicotinate + 5-Phospho-alpha-D-ribose 1-diphosphate -> Nicotinate D-ribonucleotide + Diphosphate  (cytosol)
   Genes: pncB1 or pncB2

Amino Acid Metabolism
1. ornithine transacetylase, EC 2.3.1.35
   N2-Acetyl-L-ornithine + L-Glutamate <-> N-Acetyl-L-glutamate + L-Ornithine  (cytosol)
   Genes: argJ

ORN transport
1. ornithine transport via ABC system, EC 3.6.3.21
   ATP [cytosol] + H2O [cytosol] + L-Ornithine [extracellular] -> ADP [cytosol] + H+ [cytosol] + L-Ornithine [cytosol] + Phosphate [cytosol]
   Genes: (PA1256 and PA1257 and PA1258 and PA1260) or (aotJ and aotM and aotP and aotQ)

TCA cycle
1. pyruvate carboxylase, EC 6.4.1.1
   ATP + Bicarbonate + Pyruvate -> ADP + H+ + Oxaloacetate + Phosphate  (cytosol)
   Genes: PA1400

Cofactor biosynthesis: Vitamin B12
1. precorrin-8X methylmutase, EC 5.4.99.61
   H+ + Precorrin 8 -> Hydrogenobyrinate  (cytosol)
   Genes: cobH

Benzoate degradation
1. 3-carboxy-cis,cis-muconate cycloisomerase
   3-Carboxy-cis,cis-muconate + H+ <-> 2-Carboxy-2,5-dihydro-5-oxofuran-2-acetate  (cytosol)
   Genes: pcaB

Vitamin B6 metabolism
1. pyridoxine 5'-phosphate oxidase
   O2 + Pyridoxine 5'-phosphate <-> Hydrogen peroxide + H+ + Pyridoxal 5'-phosphate  (cytosol)
   Genes: pdxH
2. pyridoxine oxidase, EC 1.1.3.12, 1.4.3.5
   O2 + Pyridoxine <-> Hydrogen peroxide + Pyridoxal  (cytosol)
   Genes: pdxH

Propanoate metabolism
1. Propionyl-CoA carboxylase, EC 6.4.1.3
   ATP + Bicarbonate + Propanoyl-CoA -> ADP + H+ + (S)-Methylmalonyl-CoA + Phosphate  (cytosol)
   Genes: liuD

Peptidoglycan Metabolism
1. Peptidoglycan subunit synthesis
   Undecaprenyl-diphospho-N-acetylmuramoyl-(N-acetylglucosamine)-L-alanyl-D-glutamyl-meso-2,6-diaminopimeloyl-D-alanyl-D-alanine -> H+ + Peptidoglycan subunit of Escherichia coli + Undecaprenyl diphosphate  (cytosol)

Tetrahydrobiopterin
1. 6-pyruvoyltetrahydropterin synthase, EC 4.2.3.12
   2-Amino-4-hydroxy-6-(erythro-1,2,3-trihydroxypropyl)dihydropteridine triphosphate -> 6-Pyruvoyl-5,6,7,8-tetrahydropterin + Inorganic triphosphate  (cytosol)
   Genes: PA2666

Pyridoxine Metabolism
1. pyridoxal oxidase, EC 1.4.3.5
   2 H2O + Ammonium + 0.5 O2 + Pyridoxal <-> 2 Hydrogen peroxide + H+ + Pyridoxamine  (cytosol)
   Genes: pdxH

Sulfur metabolism
1. thiosulfate sulfurtransferase
   cyanide + Thiosulfate -> H+ + Sulfite + Thiocyanate  (cytosol)
   Genes: rhdA

Aminosugars metabolism
1. UDP-N-acetylglucosamine 4-epimerase, EC 5.1.3.2, 5.1.3.7
   UDP-N-acetyl-D-glucosamine -> UDP-N-acetyl-D-galactosamine  (cytosol)
   Genes: wbpM

Polyprenyl Metabolism
1. undecaprenyl-diphosphate synthase
   all-trans-Decaprenyl diphosphate + Isopentenyl diphosphate -> Diphosphate + Undecaprenyl diphosphate  (cytosol)
   Genes: uppS

Nucleotides and nucleic acids
1. uricase, EC 1.7.3.3
   2 H2O + O2 + Urate -> Allantoin + CO2 + Hydrogen peroxide  (cytosol)
   Genes: PA2366

Nucleotide interconversion
1. uridylate kinase (dUMP)
   ATP + dUMP <-> ADP + dUDP  (cytosol)
   Genes: pyrH